A KEGG organism pathway
Organism: Chryseobacterium sp. PMSZPI (Prokaryotes > Bacteria > Bacteroidota > Chryseobacterium)
Genes are placed on KEGG's reference pathway by orthology. The organism may not use every step.
Only part of this genome's gene assignments is listed here.

Genes:
  ribA (ACL0VS_12115): GTP cyclohydrolase II [K01497; EC 3.5.4.25]
  ACL0VS_03075: AMP-dependent synthetase/ligase [K01897; EC 6.2.1.3]
  ACL0VS_15875: AMP-dependent synthetase/ligase [K01897; EC 6.2.1.3]
  secE (ACL0VS_06205): preprotein translocase subunit SecE [K03073]
  secG (ACL0VS_13985): preprotein translocase subunit SecG [K03075]
  secY (ACL0VS_11465): preprotein translocase subunit SecY [K03076]
  ffh (ACL0VS_00220): signal recognition particle subunit SRP54 [K03106; EC 3.6.5.4]
  ftsY (ACL0VS_05020): fused signal recognition particle receptor [K03110]
  yajC (ACL0VS_06565): preprotein translocase subunit YajC [K03210]
  yidC (ACL0VS_05720): YidC/Oxa1 family membrane protein insertase [K03217]
  ribD (ACL0VS_13075): diaminohydroxyphosphoribosylaminopyrimidine deaminase / 5-amino-6-(5-phosphoribosylamino)uracil reductase [K11752; EC 3.5.4.26, 1.1.1.193]
  secD (ACL0VS_17120): SecD/SecF fusion protein [K12257]

This pathway is Quorum sensing - Chryseobacterium sp. PMSZPI.
KEGG pathway chrr02024
Class: Cellular Processes > Cellular community - prokaryotes
